. (ModelSEED/MicrobiomeNotebooks): Ubiquinone and other terpenoid-quinone biosynthesis
Organism: an organism or community that the file does not name
8 reactions and 13 genes.
The model file names no subsystems; reactions are grouped by the subsystem or pathway that their identifiers have in BiGG, VMH, KEGG or MetaCyc, so a group may be only a fragment of its pathway.

1. rxn03397_c0, EC 2.1.1.201
   S-Adenosyl-L-methionine + 2-Octaprenyl-6-methoxy-1,4-benzoquinone => S-Adenosyl-homocysteine + H+ + 2-Octaprenyl-3-methyl-6-methoxy-1,4-benzoquinone  (cytosol)
   Genes: HPMDBE_11485

2. L-Tyrosine:2-oxoglutarate aminotransferase (rxn00527_c0), EC 2.6.1.1, 2.6.1.5, 2.6.1.57
   2-Oxoglutarate + L-Tyrosine <=> L-Glutamate + p-hydroxyphenylpyruvate  (cytosol)
   Genes: HPMDBE_07930 or HPMDBE_08230 or HPMDBE_08400 or HPMDBE_11850 or HPMDBE_19855 or HPMDBE_07930 or HPMDBE_05670

3. 4-Hydroxyphenylpyruvate:oxygen oxidoreductase (hydroxylating,decarboxylating) (rxn01827_c0), EC 1.13.11.27
   O2 + p-hydroxyphenylpyruvate => CO2 + Homogentisate  (cytosol)
   Genes: HPMDBE_16240

4. Chorismate hydroxymutase (rxn01258_c0), EC 5.4.4.2, 5.4.99.6
   Chorismate <=> Isochorismate  (cytosol)
   Genes: HPMDBE_06805 or HPMDBE_06805

5. 2-succinyl-5-enolpyruvyl-6-hydroxy-3-cyclohexene-1-carboxylate synthase (rxn11702_c0), EC 2.2.1.9
   2-Oxoglutarate + H+ + Isochorismate => CO2 + 2-Succinyl-5-enolpyruvyl-6-hydroxy-3-cyclohexene-1-carboxylate  (cytosol)
   Genes: HPMDBE_06810

6. (1R,6R)-6-hydroxy-2-succinylcyclohexa-2,4-diene-1-carboxylate hydrolyase (2-succinylbenzoate-forming) (rxn02832_c0), EC 4.2.1.113
   SHCHC => H2O + Succinylbenzoate  (cytosol)
   Genes: HPMDBE_06820

7. O-Succinylbenzoate:CoA ligase (AMP-forming) (rxn02831_c0), EC 6.2.1.26
   ATP + CoA + Succinylbenzoate => PPi + AMP + H+ + Succinylbenzoyl-CoA  (cytosol)
   Genes: HPMDBE_06825

8. 4-(2-carboxyphenyl)-4-oxobutanoyl-CoA dehydratase (cyclizing) (rxn05024_c0), EC 4.1.3.36
   H+ + Succinylbenzoyl-CoA => H2O + 1,4-Dihydroxy-2-naphthoyl-CoA  (cytosol)
   Genes: HPMDBE_06815